Folate Metabolism in an organism or community that the file does not name
Subsystem of SRR9205717.asm1 (Gibbons-Lab/2021_microbiome_course_data), a genome-scale metabolic model of an organism or community that the file does not name. It holds 18 reactions and 19 genes.
The model file names no subsystems; reactions are grouped by the subsystem or pathway that their identifiers have in BiGG, VMH, KEGG or MetaCyc, so a group may be only a fragment of its pathway.

1. Alkaline phosphatase  Dihydroneopterin, EC 3.1.3.1
   2-Amino-4-hydroxy-6-(erythro-1,2,3-trihydroxypropyl)dihydropteridine triphosphate + 3 H2O -> Dihydroneopterin + 2 H+ + 3 Phosphate  (cytosol)
   Genes: k141_65_350

2. Folate reductase, EC 1.5.1.3
   Folate + Nicotinamide adenine dinucleotide phosphate - reduced + H+ -> 7,8-Dihydrofolate + Nicotinamide adenine dinucleotide phosphate  (cytosol)
   Genes: k141_40_106

3. Formimidoyltransferase cyclodeaminase reversible, EC 4.3.1.4
   5-Formiminotetrahydrofolate + 2 H+ -> 5,10-Methenyltetrahydrofolate + Ammonium  (cytosol)
   Genes: k141_73_15

4. Methenyltetrahydrofolate cyclohydrolase, EC 1.5.1.15, 3.5.4.9
   H2O + 5,10-Methenyltetrahydrofolate <-> 10-Formyltetrahydrofolate + H+  (cytosol)
   Genes: k141_130_138 or k141_73_13 or k141_98_346

5. Formyltetrahydrofolate deformylase, EC 3.5.1.10
   10-Formyltetrahydrofolate + H2O -> Formate + H+ + 5,6,7,8-Tetrahydrofolate  (cytosol)
   Genes: k141_61_26

6. Formate-tetrahydrofolate ligase, EC 6.3.4.3
   ATP + Formate + 5,6,7,8-Tetrahydrofolate -> 10-Formyltetrahydrofolate + ADP + Phosphate  (cytosol)
   Genes: k141_130_138 or k141_98_346

7. Glycine Cleavage System, EC 1.4.4.2, 1.8.1.4, 2.1.2.10
   Glycine + Nicotinamide adenine dinucleotide + 5,6,7,8-Tetrahydrofolate -> CO2 + 5,10-Methylenetetrahydrofolate + Nicotinamide adenine dinucleotide - reduced + Ammonium  (cytosol)
   Genes: k141_8_56 or (k141_119_90 and k141_127_274 and k141_69_99 and k141_8_56)

8. Methylenetetrahydrofolate dehydrogenase (NADP), EC 1.5.1.5
   5,10-Methylenetetrahydrofolate + Nicotinamide adenine dinucleotide phosphate <-> 5,10-Methenyltetrahydrofolate + Nicotinamide adenine dinucleotide phosphate - reduced  (cytosol)
   Genes: k141_130_138 or k141_98_346

9. Methenyltetrahydrofolate cyclohydrolase, EC 1.5.1.15, 3.5.4.9
   H2O + 5,10-Methenyltetrahydrofolate -> 10-Formyltetrahydrofolate + H+  (cytosol)
   Genes: k141_130_138

10. Tetrahydrofolate aminomethyltransferase, EC 2.1.2.10
   H2O + 5,10-Methenyltetrahydrofolate -> 5-Formyltetrahydrofolate + H+  (cytosol)
   Genes: k141_98_347

11. Aminomethyltransferase, EC 2.1.2.10
   5-Formyltetrahydrofolate + H+ -> H2O + 5,10-Methenyltetrahydrofolate  (cytosol)
   Genes: k141_69_99

12. 5 formethyltetrahydrofolate cyclo ligase, EC 6.3.3.2
   5-Formyltetrahydrofolate + ATP -> ADP + 5,10-Methenyltetrahydrofolate + Phosphate  (cytosol)
   Genes: k141_37_33

13. 5-Formyltetrahydrofolate, EC 2.1.2.5
   5-Formyltetrahydrofolate + L-Glutamate -> N-Formyl-L-glutamate + 5,6,7,8-Tetrahydrofolate  (cytosol)
   Genes: k141_73_15

14. Methylenetetrahydrofolate dehydrogenase  NAD, EC 1.5.1.15
   5,10-Methylenetetrahydrofolate + Nicotinamide adenine dinucleotide -> 5,10-Methenyltetrahydrofolate + Nicotinamide adenine dinucleotide - reduced  (cytosol)
   Genes: k141_130_138 or k141_31_58

15. 5,10-methylenetetrahydrofolate reductase (NADH), EC 1.5.1.20
   2 H+ + 5,10-Methylenetetrahydrofolate + Nicotinamide adenine dinucleotide - reduced -> 5-Methyltetrahydrofolate + Nicotinamide adenine dinucleotide  (cytosol)
   Genes: k141_95_6

16. 5 10 methylenetetrahydrofolatereductase  NADPH, EC 1.5.1.20
   2 H+ + 5,10-Methylenetetrahydrofolate + Nicotinamide adenine dinucleotide phosphate - reduced -> 5-Methyltetrahydrofolate + Nicotinamide adenine dinucleotide phosphate  (cytosol)
   Genes: k141_41_5 or k141_95_6

17. 2-amino-4-hydroxy-6-hydroxymethyldihydropteridine diphosphokinase
   2 Amino 4 hydroxy 6 hydroxymethyl 7 8 dihydropteridine + ATP -> 2 Amino 4 hydroxy 6 hydroxymethyl 7 8 dihydropteridine diphosphate + AMP + H+  (cytosol)
   Genes: k141_119_115 or k141_65_294 or k141_95_106

18. Dihydropteroate synthase, EC 2.5.1.15
   2 Amino 4 hydroxy 6 hydroxymethyl 7 8 dihydropteridine diphosphate + 4-Aminobenzoate -> Dihydropteroate + Diphosphate  (cytosol)
   Genes: k141_65_294